Mismatch repair - Novosphingobium sp. Gsoil 351
KEGG pathway nog03430
Organism: Novosphingobium sp. Gsoil 351 (Prokaryotes > Bacteria > Alphaproteobacteria > Novosphingobium)
Projected from a reference pathway through KEGG orthologs, so not all of it need apply to this organism.
Only part of this genome's gene assignments is listed here.
Class: Genetic Information Processing > Replication and repair

[Genes]
- dnaE (GKE62_03740): DNA polymerase III subunit alpha [K02337; EC 2.7.7.7]
- GKE62_17495: DNA polymerase III subunit beta [K02338; EC 2.7.7.7]
- GKE62_03180: DNA polymerase III subunit chi [K02339; EC 2.7.7.7]
- GKE62_11450: DNA polymerase III subunit delta [K02340; EC 2.7.7.7]
- dnaQ (GKE62_10295): DNA polymerase III subunit epsilon [K02342; EC 2.7.7.7]
- GKE62_17130: DNA polymerase III subunit gamma/tau [K02343; EC 2.7.7.7]
- ssb (GKE62_05435): single-stranded DNA-binding protein [K03111]
- ssb (GKE62_11960): single-stranded DNA-binding protein [K03111]
- ssb (GKE62_18000): single-stranded DNA-binding protein [K03111]
- mutS (GKE62_09210): DNA mismatch repair protein MutS [K03555]
- mutL (GKE62_02335): DNA mismatch repair protein MutL [K03572]
- GKE62_11620: exodeoxyribonuclease VII large subunit [K03601; EC 3.1.11.6]
- GKE62_03870: exodeoxyribonuclease VII small subunit [K03602; EC 3.1.11.6]
- GKE62_02735: AAA family ATPase [K03657; EC 5.6.2.4]
- recJ (GKE62_01245): single-stranded-DNA-specific exonuclease RecJ [K07462; EC 3.1.-.-]
